SR (SysBioChalmers/EnzymeConstrained_humanModels): Beta oxidation of unsaturated fatty acids (n-7) (peroxisomal)
Organism: Homo sapiens
8 reactions and 9 genes.

reaction | equation | compartment | EC | gene rule | PMID
HMR_3356 | (13Z)-eicosenoyl-CoA + O2 -> H2O2 + trans,cis-2,13-eicosadienoyl-CoA | peroxisome | 1.3.3.6 | ACOX3 or ACOX1 | -
HMR_3357 | H2O + trans,cis-2,13-eicosadienoyl-CoA -> 3(S)-hydroxy-13-cis-eicosenoyl-CoA | peroxisome | 4.2.1.17 | HADHA and EHHADH and ECI1 and ECI2 | -
HMR_3358 | 3(S)-hydroxy-13-cis-eicosenoyl-CoA + NAD+ -> 3-oxo-13-cis-eicosenoyl-CoA + H+ + NADH | peroxisome | 1.1.1.35, 1.1.1.211 | ACAA1 and EHHADH and HSD17B4 | -
HMR_3359 | 3-oxo-13-cis-eicosenoyl-CoA + CoA -> acetyl-CoA + cis-vaccenoyl-CoA | peroxisome | 2.3.1.16 | ACAA1 and MYO5B | -
HMR_3360 | cis-vaccenoyl-CoA + O2 -> H2O2 + trans,cis-octadeca-2,11-dienoyl-CoA | peroxisome | 1.3.3.6 | ACOX3 or ACOX1 | -
HMR_3361 | H2O + trans,cis-octadeca-2,11-dienoyl-CoA -> (S)-3-hydroxy-11-cis-octadecenoyl-CoA | peroxisome | 4.2.1.17 | HADHA and EHHADH and ECI1 and ECI2 | -
HMR_3362 | (S)-3-hydroxy-11-cis-octadecenoyl-CoA + NAD+ -> 3-oxo-11-cis-octadecenoyl-CoA + H+ + NADH | peroxisome | 1.1.1.35, 1.1.1.211 | ACAA1 and EHHADH and HSD17B4 | -
HMR_3363 | 3-oxo-11-cis-octadecenoyl-CoA + CoA -> acetyl-CoA + palmitoleoyl-CoA | peroxisome | 2.3.1.16 | ACAA1 and MYO5B | -

Genes: ACOX3, ACOX1, HADHA, EHHADH, ECI1, ECI2, ACAA1, HSD17B4, MYO5B